Membrane Metabolism in Bacillus andreraoultii
Subsystem of EMBL GEMs Bacillus andreraoultii, a genome-scale metabolic model of Bacillus andreraoultii. It holds 9 reactions and 1 gene.
The model file names no subsystems; reactions are grouped by the subsystem or pathway that their identifiers have in BiGG, VMH, KEGG or MetaCyc, so a group may be only a fragment of its pathway.

1. FASm220
   3 H+ + (S)-Methylmalonyl-CoA + 2 NADPH + Arachidic acid => CO2 + CoA + H2O + 2 NADP+ + Methyl behenic acid  (cytosol)
   Genes: WP_033828969.1

2. FASm240
   3 H+ + (S)-Methylmalonyl-CoA + 2 NADPH + Methyl behenic acid => CO2 + CoA + H2O + 2 NADP+ + Dimethyl lignoceric acid  (cytosol)
   Genes: WP_033828969.1

3. FASm260
   3 H+ + (S)-Methylmalonyl-CoA + 2 NADPH + Dimethyl lignoceric acid => CO2 + CoA + H2O + 2 NADP+ + Tri-methyl hexacosanoate  (cytosol)
   Genes: WP_033828969.1

4. FASm280
   3 H+ + (S)-Methylmalonyl-CoA + 2 NADPH + Tri-methyl hexacosanoate => CO2 + CoA + H2O + 2 NADP+ + Tetra-methyl octacosanoate  (cytosol)
   Genes: WP_033828969.1

5. PDIMAS
   2 H+ + 2 Tetra-methyl octacosanoate + Phthiocerol A => 2 H2O + Phthiocerol dimycocerosate A (Mtb)  (cytosol)

6. PREPTHS
   14 H+ + 2 Malonyl-CoA + 2 (S)-Methylmalonyl-CoA + 10 NADPH + Eicosanoyl-ACP (n-C20:0) => 2 CO2 + 4 CoA + 5 H2O + 10 NADP+ + Phthiocerol precursor bound ACP  (cytosol)

7. PREPHACPH
   H2O + Phthiocerol precursor bound ACP => Acyl carrier protein + H+ + Phthiocerol precursor  (cytosol)

8. PHTHDLS
   H+ + Phthiocerol precursor => CO2 + Phthiodolone  (cytosol)

9. PHTHS
   S-Adenosyl-L-methionine + NADPH + Phthiodolone => S-Adenosyl-L-homocysteine + NADP+ + Phthiocerol A  (cytosol)